AGORA2 Parabacteroides goldsteinii DSM 19448 WAL 12034: genome-scale metabolic model of Parabacteroides goldsteinii DSM 19448 WAL 12034 (version 2.01)
AGORA2 reconstructs the metabolism of human-associated microbes: drafts from KBase/ModelSEED refined with the DEMETER pipeline (Heinken et al. 2023, PMID 36658342).

The model has 1227 reactions, 1149 metabolites and 701 genes. Metabolites by compartment: cytoplasm 943, extracellular 103, periplasm 103.
Reactions are grouped by the subsystem they have in other AGORA2 strains.

Subsystems (reactions, genes):
- Transport, periplasmatic: 211, 0
- Glycerophospholipid metabolism: 152, 20
- Exchange/demand reaction: 110, 104
- Fatty acid synthesis: 107, 14
- Cell wall biosynthesis: 53, 24
- Nucleotide interconversion: 46, 33
- Lipopolysaccharide biosynthesis: 30, 13
- Folate metabolism: 24, 20
- Glycolysis/gluconeogenesis: 23, 28
- Valine, leucine, and isoleucine metabolism: 21, 13
- Vitamin B12 metabolism: 20, 10
- Glycine, serine, alanine, and threonine metabolism: 19, 22
- Pentose phosphate pathway: 19, 24
- Peptide metabolism: 18, 5
- Ubiquinone and other terpenoid-quinone biosynthesis: 18, 4
- Citric acid cycle: 16, 17
- Arginine and proline metabolism: 15, 16
- Pyruvate metabolism: 14, 17
- Aminosugar metabolism: 14, 39
- Methionine and cysteine metabolism: 14, 19
- NAD metabolism: 14, 9
- Fructose and mannose metabolism: 14, 22
- Histidine metabolism: 13, 12
- Terpenoid backbone biosynthesis: 13, 9
- Pyrimidine synthesis: 12, 19
- Purine synthesis: 11, 11
- Starch and sucrose metabolism: 11, 15
- Vitamin B2 metabolism: 11, 10
- Respiration: 11, 5
- Vitamin B6 metabolism: 10, 7
- Pentose and glucuronate interconversions: 10, 9
- CoA synthesis: 10, 9
- Phenylalanine metabolism: 10, 10
- Purine catabolism: 9, 9
- Thiamine metabolism: 8, 7
- Alanine and aspartate metabolism: 8, 13
- Tryptophan metabolism: 8, 7
- Glutamate metabolism: 8, 14
- Inositol phosphate metabolism: 6, 11
- Propanoate metabolism: 6, 12
- Glyoxylate and dicarboxylate metabolism: 6, 7
- Lysine metabolism: 5, 4
- Urea cycle: 5, 4
- Biotin metabolism: 5, 9
- Plant polysaccharide degradation: 5, 5
- Pyrimidine catabolism: 5, 4
- Galactose metabolism: 5, 33
- Cholesterol metabolism: 4, 3
- Unassigned: 4, 7
- Fatty acid oxidation: 3, 7
- Nucleotide salvage pathway: 3, 2
- Tyrosine metabolism: 3, 7
- ROS detoxification: 3, 8
- Glutathione metabolism: 2, 5
- Nucleotide sugar metabolism: 2, 5
- Oxidative phosphorylation: 2, 0
- Others: 2, 3
- Sulfur metabolism: 2, 3
- Aminobenzoate degradation: 1, 3
- Butanoate metabolism: 1, 3
- Phosphonate and phosphinate metabolism: 1, 1
- Beta-alanine metabolism: 1, 1
- Benzoate degradation: 1, 1
- tRNA Charging: 1, 1
- Tetrahydrobiopterin metabolism: 1, 1
- Miscellaneous: 1, 1
- Drug metabolism: 1, 0
- Squalene and cholesterol synthesis: 1, 2
- Aminophosphonate metabolism: 1, 1
- Heme synthesis: 1, 1
- Lipoate metabolism: 1, 1
- Reactions with no subsystem: 1, 0